Pyruvate metabolism in Corynebacterium diphtheriae (strain PW8)
Subsystem of Path2Models BMID000000141292, a genome-scale metabolic model of Corynebacterium diphtheriae (strain PW8). It holds 38 reactions and 48 genes.
The model assigns no subsystems; reactions are grouped by the KEGG pathway of their KEGG reaction, so a group may be only a fragment of its pathway. Arrows are two-way because the pipeline did not curate directions.

- CoA + acetyl phosphate(2-) ⇌ acetyl-CoA(4-) + phosphate in the intracellular. acetyl-CoA:phosphate acetyltransferase (EC 2.3.1.8), encoded by CDPW8_2024 or MetaCyc_GHZP_2070_MONOMER.
- H2O + acetyl-CoA(4-) + 3-methyl-2-oxobutanoate ⇌ H(+) + CoA + (2S)-2-isopropylmalate(2-) in the intracellular. acetyl-CoA:3-methyl-2-oxobutanoate C-acetyltransferase (thioester-hydrolysing, carboxymethyl-forming) (EC 2.3.3.13, 4.1.3.12), encoded by CDPW8_0282 or MetaCyc_GHZP_286_MONOMER.
- CoA + pyruvate ⇌ acetyl-CoA(4-) + formate in the intracellular. Acetyl-CoA:formate C-acetyltransferase (EC 1.97.1.4, 2.3.1.54), encoded by CDPW8_0382 or CDPW8_0369 or CDPW8_0645 or CDPW8_1679 or MetaCyc_GHZP_387_MONOMER or MetaCyc_GHZP_388_MONOMER.
- H(+) + malonyl-CoA(5-) + ADP + phosphate ⇌ acetyl-CoA(4-) + ATP + bicarbonate in the intracellular. Acetyl-CoA:carbon-dioxide ligase (ADP-forming) (EC 6.4.1.2), encoded by CDPW8_0782 or CDPW8_0649.
- pyruvate + ATP + bicarbonate ⇌ H(+) + oxaloacetate + ADP + phosphate in the intracellular. Pyruvate:carbon-dioxide ligase (ADP-forming) (EC 6.4.1.1), encoded by CDPW8_0646 or CDPW8_0743 or MetaCyc_GHZP_653_MONOMER.
- H(+) + oxaloacetate + GTP ⇌ CO(2) + GDP(2-) + phosphoenolpyruvate in the intracellular. GTP:oxaloacetate carboxy-lyase (adding GTP;phosphoenolpyruvate-forming) (EC 4.1.1.32), encoded by CDPW8_2142 or CDPW8_1100 or MetaCyc_GHZP_1118_MONOMER or MetaCyc_GHZP_2192_MONOMER.
- H(+) + H(+) + pyruvate + Thiamine diphosphate ⇌ CO(2) + 2-Hydroxyethyl-ThPP in the intracellular. pyruvate:thiamin diphosphate acetaldehydetransferase (decarboxylating) (EC 1.2.4.1, 2.2.1.6, 4.1.1.1), encoded by CDPW8_1679 or CDPW8_1074 or CDPW8_1075 or CDPW8_0369 or CDPW8_0645 or MetaCyc_GHZP_1709_MONOMER or MetaCyc_GHZP_1959_MONOMER.
- H(+) + [Dihydrolipoyllysine-residue acetyltransferase] S-acetyldihydrolipoyllysine + Thiamine diphosphate ⇌ 2-Hydroxyethyl-ThPP + Enzyme N6-(lipoyl)lysine in the intracellular. R03270 (EC 1.2.4.1), encoded by CDPW8_1679 or CDPW8_0369 or CDPW8_0645.
- H(+) + NADH(2-) + Enzyme N6-(lipoyl)lysine ⇌ dihydrolipoylprotein + NAD(+) in the intracellular. enzyme N6-(dihydrolipoyl)lysine:NAD+ oxidoreductase (EC 1.8.1.4), encoded by CDPW8_0369 or CDPW8_0645 or CDPW8_1628 or CDPW8_1679.
- dihydrolipoylprotein + acetyl-CoA(4-) ⇌ CoA + [Dihydrolipoyllysine-residue acetyltransferase] S-acetyldihydrolipoyllysine in the intracellular. acetyl-CoA:enzyme N6-(dihydrolipoyl)lysine S-acetyltransferase (EC 2.3.1.12), encoded by CDPW8_0369 or CDPW8_0645 or CDPW8_1679.
- H(+) + NADH(2-) + pyruvate ⇌ (S)-lactate + NAD(+) in the intracellular. (S)-Lactate:NAD+ oxidoreductase (EC 1.1.1.27), encoded by CDPW8_0425 or CDPW8_2220 or MetaCyc_GHZP_431_MONOMER or MetaCyc_GHZP_2270_MONOMER.
- 2 H(+) + pyruvate + 2 ferrocytochrome c ⇌ (S)-lactate + 2 ferricytochrome c in the intracellular. (S)-Lactate:ferricytochrome-c 2-oxidoreductase (EC 1.1.2.3), encoded by CDPW8_0425 or CDPW8_2220.
- pyruvate + (S)-malate ⇌ (S)-lactate + oxaloacetate in the intracellular. (S)-Lactate:oxaloacetate oxidoreductase (EC 1.1.99.7), encoded by CDPW8_0425 or CDPW8_2220.
- H2O + (S)-lactaldehyde + NAD(+) ⇌ 2 H(+) + NADH(2-) + (S)-lactate in the intracellular. (S)-lactaldehyde:NAD+ oxidoreductase (EC 1.2.1.-, 1.2.1.21, 1.2.1.22), no gene assigned.
- H(+) + NADH(2-) + oxaloacetate ⇌ NAD(+) + (S)-malate in the intracellular. (S)-malate:NAD+ oxidoreductase (EC 1.1.1.299, 1.1.1.37, 1.1.1.38), encoded by CDPW8_1780.
- H2O + fumarate(2-) ⇌ (S)-malate in the intracellular. (S)-malate hydro-lyase (fumarate-forming) (EC 4.2.1.2), encoded by CDPW8_0904 or MetaCyc_GHZP_918_MONOMER.
- H(+) + FAD + (S)-malate ⇌ H(+) + FADH2 + oxaloacetate in the intracellular. (S)-Malate:(acceptor) oxidoreductase (EC 1.1.5.4, 1.1.99.16), encoded by CDPW8_1482.
- H(+) + CO(2) + phosphoenolpyruvate + IDP ⇌ ITP(3-) + oxaloacetate in the intracellular. ITP:oxaloacetate carboxy-lyase (adding ITP; phosphoenolpyruvate-forming) (EC 4.1.1.32, 4.1.1.49), encoded by CDPW8_2142 or CDPW8_1100.
- H(+) + oxaloacetate + phosphate ⇌ CO(2) + H2O + phosphoenolpyruvate in the intracellular. phosphate:oxaloacetate carboxy-lyase (adding phosphate;phosphoenolpyruvate-forming) (EC 4.1.1.31), encoded by CDPW8_1100 or CDPW8_2142.
- H(+) + oxaloacetate ⇌ CO(2) + pyruvate in the intracellular. oxaloacetate carboxy-lyase (pyruvate-forming) (EC 1.1.1.38, 1.1.1.40, 4.1.1.-, 4.1.1.3), encoded by CDPW8_0743 or CDPW8_0646 or MetaCyc_GHZP_751_MONOMER or MetaCyc_GHZP_1104_MONOMER.
- H2O + pyruvate + Ubiquinone ⇌ CO(2) + acetate + Ubiquinol in the intracellular. pyruvate:ubiquinone oxidoreductase (EC 1.2.5.1), encoded by CDPW8_1913.
- acetyl phosphate(2-) + ADP ⇌ acetate + ATP in the intracellular. ATP:acetate phosphotransferase (EC 2.7.2.1, 2.7.2.15), encoded by CDPW8_2023 or MetaCyc_GHZP_2069_MONOMER.
- H2O + acetyl phosphate(2-) ⇌ H(+) + acetate + phosphate in the intracellular. Acetyl phosphate phosphohydrolase (EC 3.6.1.7), encoded by CDPW8_1520.
- acetyl phosphate(2-) + phosphate ⇌ diphosphate(3-) + acetate in the intracellular. diphosphate:acetate phosphotransferase (EC 2.7.2.12), encoded by CDPW8_2023.
- H2O + acetaldehyde + NAD(+) ⇌ 2 H(+) + NADH(2-) + acetate in the intracellular. Acetaldehyde:NAD+ oxidoreductase (EC 1.17.1.4, 1.2.1.18, 1.2.1.19, 1.2.1.21, 1.2.1.22, 1.2.1.24, 1.2.1.28, 1.2.1.3, 1.2.1.31, 1.2.1.32, 1.2.1.36, 1.2.1.39, 1.2.1.41, 1.2.1.46, 1.2.1.47, 1.2.1.48, 1.2.1.5, 1.2.1.69, 1.2.1.8, 1.5.1.12), encoded by MetaCyc_GHZP_2119_MONOMER or MetaCyc_GHZP_2364_MONOMER.
- H2O + NADP(+) + acetaldehyde ⇌ 2 H(+) + acetate + NADPH in the intracellular. Acetaldehyde:NADP+ oxidoreductase (EC 1.2.1.3, 1.2.1.4, 1.2.1.5), no gene assigned.
- NAD(+) + (S)-malate ⇌ NADH(2-) + CO(2) + pyruvate in the intracellular. (S)-malate:NAD+ oxidoreductase (decarboxylating) (EC 1.1.1.38, 1.1.1.39, 1.1.1.40, 4.1.1.3), encoded by MetaCyc_GHZP_1812_MONOMER.
- H(+) + CO(2) + reduced ferredoxin + acetyl-CoA(4-) ⇌ CoA + oxidized ferredoxin + pyruvate in the intracellular. pyruvate:ferredoxin 2-oxidoreductase (CoA-acetylating) (EC 1.2.7.-, 1.2.7.1), encoded by CDPW8_0369 or CDPW8_0382 or CDPW8_0645 or CDPW8_1679.
- pyruvate + ATP ⇌ H(+) + ADP + phosphoenolpyruvate in the intracellular. ATP:pyruvate 2-O-phosphotransferase (EC 2.7.1.40), encoded by CDPW8_1542 or CDPW8_1776 or MetaCyc_GHZP_1571_MONOMER.
- pyruvate + ribonucleoside triphosphate ⇌ ribonucleoside diphosphate + phosphoenolpyruvate in the intracellular. NTP:pyruvate O2-phosphotransferase (EC 2.7.1.40), encoded by CDPW8_1542.
- CO(2) + ADP + phosphoenolpyruvate ⇌ ATP + oxaloacetate in the intracellular. ATP:oxaloacetate carboxy-lyase (transphosphorylating;phosphoenolpyruvate-forming) (EC 4.1.1.49), encoded by CDPW8_1100 or CDPW8_2142 or MetaCyc_GHZP_1118_MONOMER or MetaCyc_GHZP_2192_MONOMER.
- H(+) + oxaloacetate + NADPH ⇌ NADP(+) + (S)-malate in the intracellular. (S)-malate:NADP+ oxidoreductase (EC 1.1.1.299, 1.1.1.82), encoded by CDPW8_1780 or MetaCyc_GHZP_1812_MONOMER.
- CO(2) + pyruvate + NADPH ⇌ NADP(+) + (S)-malate in the intracellular. (S)-Malate:NADP+ oxidoreductase(oxaloacetate-decarboxylating) (EC 1.1.1.38, 1.1.1.39, 1.1.1.40, 4.1.1.3), encoded by MetaCyc_GHZP_1812_MONOMER.
- CO(2) + phosphoenolpyruvate + phosphate ⇌ diphosphate(3-) + oxaloacetate in the intracellular. diphosphate:oxaloacetate carboxy-lyase (transphosphorylating;phosphoenolpyruvate-forming) (EC 4.1.1.38), encoded by MetaCyc_GHZP_1118_MONOMER or MetaCyc_GHZP_2192_MONOMER.
- H2O + pyruvate + ATP ⇌ 2 H(+) + AMP + phosphoenolpyruvate + phosphate in the intracellular. ATP:pyruvate,water phosphotransferase (EC 2.7.9.2), encoded by CDPW8_1542.
- H(+) + NADH(2-) + pyruvate ⇌ (R)-lactate + NAD(+) in the intracellular. (R)-Lactate:NAD+ oxidoreductase (EC 1.1.1.28), encoded by MetaCyc_GHZP_1222_MONOMER.
- H(+) + NADH(2-) + acetyl-CoA(4-) ⇌ CoA + acetaldehyde + NAD(+) in the intracellular. acetaldehyde:NAD+ oxidoreductase (CoA-acetylating) (EC 1.2.1.10), encoded by MetaCyc_GHZP_2119_MONOMER or MetaCyc_GHZP_2364_MONOMER.
- succinate(2-) + Ubiquinone ⇌ Ubiquinol + fumarate(2-) in the intracellular. Succinate:ubiquinone oxidoreductase (EC 1.3.5.1), encoded by CDPW8_0371 or CDPW8_0372 or CDPW8_0373.

Genes: CDPW8_1679, CDPW8_1074, CDPW8_1075, CDPW8_0369, CDPW8_0645, MetaCyc_GHZP_1709_MONOMER, MetaCyc_GHZP_1959_MONOMER, CDPW8_0425, CDPW8_2220, MetaCyc_GHZP_431_MONOMER, MetaCyc_GHZP_2270_MONOMER, CDPW8_1542, CDPW8_1776, MetaCyc_GHZP_1571_MONOMER, CDPW8_1628, CDPW8_2142, CDPW8_1100, MetaCyc_GHZP_1118_MONOMER, MetaCyc_GHZP_2192_MONOMER, CDPW8_0904, MetaCyc_GHZP_918_MONOMER, CDPW8_1780, CDPW8_0646, CDPW8_0743, MetaCyc_GHZP_653_MONOMER, CDPW8_0282, MetaCyc_GHZP_286_MONOMER, CDPW8_2024, MetaCyc_GHZP_2070_MONOMER, CDPW8_2023, MetaCyc_GHZP_2069_MONOMER, MetaCyc_GHZP_751_MONOMER, MetaCyc_GHZP_1104_MONOMER, CDPW8_0382, MetaCyc_GHZP_387_MONOMER, MetaCyc_GHZP_388_MONOMER, CDPW8_1482, CDPW8_1913, CDPW8_0782, CDPW8_0649, CDPW8_1520, CDPW8_0371, CDPW8_0372, CDPW8_0373, MetaCyc_GHZP_1812_MONOMER, MetaCyc_GHZP_1222_MONOMER, MetaCyc_GHZP_2119_MONOMER, MetaCyc_GHZP_2364_MONOMER